Organism: Saccharomyces cerevisiae
Category: Metabolic

Description
The biosynthesis of cardiolipin (CL) begins in the endoplasmic reticulum. Glycerone phosphate interacts with an NADPH resulting in the release of NADP and glycerol 3-phosphate. Glycerol 3-phosphate reacts with glycerol-3-phosphate O-acyltransferase resulting in the release of 1-acyl-sn-glycerol 3-phosphate (lysophosphatidic acid or LysoPA). The resulting compound reacts with an acyl-CoA via lysophosphatidate acyltransferase, resulting in the release of a phosphatidic acid (PA or 1,2-diacyl-sn-glycerol 3-phosphate). Phosphatidic acid is transported to the mitochondrial outer membrane. Once in, it gets transported into the mitochondrial inner membrane. The phosphatidic acid reacts with cytidine triphosphate through a phosphatidate cytidyltransferase resulting in the release of a CDP-diacylglycerol (CDP-DG). The resulting compound reacts with a glycerol 3-phosphate through a CDP-diacylglycerol-glycerol-3-phosphate 3-phosphatidyltransferase resulting in the release of cytidine monophosphate and phosphatidylglycerophosphate (PGP). PGP reacts with phosphatidylglycerophosphatase GEP4 resulting in the release of phosphatidylglycerol (PG). PG reacts with a CDP-DG through a cardiolipin synthase resulting in the release of CL and cytidine monophosphate. Cardiolipin remodelling begins with the removal of an acyl chain to form 1-monolysocardiolipin (1-MLCL) via the lipase Cld1p. This is followed by the enzyme Taz1p transferring an acyl chain from a phospholipid (e.g. phosphatidylcholine) to reform cardiolipin.

Proteins
Glycerol-3-phosphate O-acyltransferase 2 (GPT2, P36148); Glycerol-3-phosphate O-acyltransferase 1 (SCT1, P32784); acyl-CoA:lyso-phospholipid acyltransferase (ALE1, Q08548); Probable 1-acyl-sn-glycerol-3-phosphate acyltransferase (SLC1, P33333); Lipase 4 (TGL4, P36165); Lysophosphatidic acid:oleoyl-CoA acyltransferase 1 (LOA1, Q06508); Lipase 5 (TGL5, Q12043); CDP-diacylglycerol--glycerol-3-phosphate 3-phosphatidyltransferase (PGS1, P25578); Phosphatidate cytidylyltransferase, mitochondrial (TAM41, P53230); Phosphatidylglycerophosphatase GEP4, mitochondrial (GEP4, P38812); Protein UPS1, mitochondrial (UPS1, Q05776); Mitochondrial distribution and morphology protein 34 (MDM34, P53083); Phosphatidate cytidylyltransferase (CDS1, P38221); Mitochondrial distribution and morphology protein 35 (MDM35, O60200); Maintenance of mitochondrial morphology protein 1 (MMM1, P41800); Mitochondrial distribution and morphology protein 10 (MDM10, P18409); Mitochondrial distribution and morphology protein 12 (MDM12, Q92328); Cardiolipin synthase (CMP-forming) (CRD1, Q07560); lipase Cldp1 (CENPK1137D_3078, N1P9W4); transacylase Taz1p (CENPK1137D_1833, N1NWI7)

Metabolites
(2E)-Hexadecenoyl-CoA; 1-MLCL(0:0/16:0/16:0/16:0); 1-palmitoylglycerol 3-phosphate; 2-MLCL(16:0/16:0/16:0/0:0); CDP-DG(14:1(11Z)/16:1(9Z)); CDP-DG(20:1(11Z)/20:1(11Z)); CL(14:1(11Z)/16:1(9Z)/20:1(11Z)/20:1(11Z)); Coenzyme A; Cytidine monophosphate; Cytidine triphosphate; Glycerol 3-phosphate; Glycerone phosphate; Hydrogen Ion; NADP; NADPH; PA(14:1(11Z)/16:1(9Z)); PG(14:1(11Z)/16:1(9Z)); PGP(14:1(11Z)/16:1(9Z)); Palmityl-CoA; Phosphate; Pyrophosphate; Water

Reactions and transport
1. Hydrogen Ion + Glycerone phosphate + NADPH => NADP + Glycerol 3-phosphate
2. (2E)-Hexadecenoyl-CoA + Glycerol 3-phosphate => Coenzyme A + 1-palmitoylglycerol 3-phosphate; enzyme: Glycerol-3-phosphate O-acyltransferase (GPT2, SCT1)
3. Palmityl-CoA + 1-palmitoylglycerol 3-phosphate => Coenzyme A + PA(14:1(11Z)/16:1(9Z)); enzyme: oleoyl-CoA: lysophosphatidate acyltransferase (LOA1, ALE1, TGL4, SLC1, TGL5)
4. Transport: PA(14:1(11Z)/16:1(9Z)) [Mitochondrial Outer Membrane] => PA(14:1(11Z)/16:1(9Z)) [Inner Membrane]; transporter: Ups1/Mdm35p heterodimer (UPS1, MDM35)
5. Transport: PA(14:1(11Z)/16:1(9Z)) [Endoplasmic Reticulum] => PA(14:1(11Z)/16:1(9Z)) [Mitochondrial Outer Membrane]; transporter: ERMES COMPLEX (MMM1, MDM12, MDM10, MDM34)
6. Cytidine triphosphate + Hydrogen Ion + PA(14:1(11Z)/16:1(9Z)) => CDP-DG(14:1(11Z)/16:1(9Z)) + Pyrophosphate; enzyme: Phosphatidate cytidylyltransferase (CDS1, TAM41); EC 2.7.7.41
7. CDP-DG(14:1(11Z)/16:1(9Z)) + Glycerol 3-phosphate => Cytidine monophosphate + Hydrogen Ion + PGP(14:1(11Z)/16:1(9Z)); enzyme: CDP-diacylglycerol--glycerol-3-phosphate 3-phosphatidyltransferase (PGS1); EC 2.7.8.5
8. Water + PGP(14:1(11Z)/16:1(9Z)) => PG(14:1(11Z)/16:1(9Z)) + Phosphate; enzyme: Phosphatidylglycerophosphatase GEP4, mitochondrial (GEP4); EC 3.1.3.27
9. PG(14:1(11Z)/16:1(9Z)) + CDP-DG(20:1(11Z)/20:1(11Z)) => Cytidine monophosphate + Hydrogen Ion + CL(14:1(11Z)/16:1(9Z)/20:1(11Z)/20:1(11Z)); enzyme: Cardiolipin synthase (CMP-forming) (CRD1); EC 2.7.8.41
10. CL(14:1(11Z)/16:1(9Z)/20:1(11Z)/20:1(11Z)) => CL(14:1(11Z)/16:1(9Z)/20:1(11Z)/20:1(11Z)) (the change is not specified)
11. CL(14:1(11Z)/16:1(9Z)/20:1(11Z)/20:1(11Z)) => 1-MLCL(0:0/16:0/16:0/16:0); enzyme: lipase Cldp1 (CENPK1137D_3078)
12. 1-MLCL(0:0/16:0/16:0/16:0) => 2-MLCL(16:0/16:0/16:0/0:0)
13. 2-MLCL(16:0/16:0/16:0/0:0) => 2-MLCL(16:0/16:0/16:0/0:0) (the change is not specified)
14. 2-MLCL(16:0/16:0/16:0/0:0) => CL(14:1(11Z)/16:1(9Z)/20:1(11Z)/20:1(11Z)); enzyme: transacylase Taz1p (CENPK1137D_1833)

Pathway: Cardiolipin Biosynthesis CL(14:1(11Z)/16:1(9Z)/20:1(11Z)/20:1(11Z)) (SMP0009367, PW010225)